One subsystem of AGORA2 Cutibacterium acnes HL083PA2, a genome-scale metabolic model of Cutibacterium acnes HL083PA2, version 2.01: 9 reactions and 10 genes.

- Acetyl-CoA + L-glutamate → N-acetyl-L-glutamate(2-) + CoA + H+ in the cytosol. N-acetylglutamate synthase (EC 2.3.1.1), encoded by 765088.3.2021_19.peg.
- N(2)-acetyl-L-ornithine + H2O ⇌ Acetate + Ornithine in the cytosol. Acetylornithine deacetylase, reversible (EC 3.5.1.14, 3.5.1.16), encoded by 765088.3.2019_8.peg.
- L-arginine + Glycine ⇌ guanidinoacetic acid + Ornithine in the cytosol. Glycine Amidinotransferase, Cytosolic (EC 2.1.4.1), encoded by HMPREF9586_RS06010 or WP_002520051.1.
- Carbamoyl phosphate + Ornithine ⇌ L-citrulline + H+ + phosphate in the cytosol. ornithine carbamoyltransferase (EC 2.1.3.3), encoded by 765088.3.1221_21.peg.
- H+ + Ornithine → CO2 + Putrescine in the cytosol. Ornithine Decarboxylase (EC 4.1.1.17), encoded by WP_002516817.1 or HMPREF9586_RS02205.
- S-Adenosylmethioninamine + Putrescine → 5-Methylthioadenosine + H+ + Spermidine in the cytosol. Spermidine Synthase (EC 2.5.1.16), encoded by WP_002519472.1.
- 2-acetamido-5-oxopentanoate + NADP+ + phosphate ⇌ N-acetyl-L-gamma-glutamyl phosphate(3-) + H+ + NADPH in the cytosol. N-acetyl-g-glutamyl-phosphate reductase (EC 1.2.1.38), encoded by 765088.3.2020.peg.
- L-arginine + H2O → Ornithine + Urea in the cytosol. Arginase (EC 3.5.3.1), encoded by WP_002525482.1.
- L-Glutamate 5-semialdehyde → 1-Pyrroline-5-carboxylate + H2O + H+ in the cytosol. L-Glutamate 5-Semialdehyde Dehydratase (Spontaneous), no gene assigned.

Subsystem: Urea cycle